# Metabolic pathways - Solanum dulcamara (climbing nightshade) (part 8 of 13)
KEGG pathway sdul01100
Organism: Solanum dulcamara (climbing nightshade) (Eukaryotes > Plants > Eudicots > Nightshade family)
Genes are placed on KEGG's reference pathway by orthology. The organism may not use every step.

## Further reactions
* Canthaxanthin <=> Phoenicoxanthin. Canthaxanthin + 2 Reduced ferredoxin + H+ + Oxygen <=> Phoenicoxanthin + 2 Oxidized ferredoxin + H2O (R07568, EC 1.14.15.24). Catalysed by beta-carotene 3-hydroxylase: 129896548, 129900830.
* Phoenicoxanthin <=> Astaxanthin. Phoenicoxanthin + 2 Reduced ferredoxin + H+ + Oxygen <=> Astaxanthin + 2 Oxidized ferredoxin + H2O (R07572, EC 1.14.15.24). Catalysed by beta-carotene 3-hydroxylase: 129896548, 129900830.
* L-Arogenate <=> L-Tyrosine. L-Arogenate + NADP+ <=> L-Tyrosine + CO2 + NADPH + H+ (R00733, EC 1.3.1.78). Catalysed by arogenate dehydrogenase (NADP+), plant: 129881510, 129891440, 129901664.
* alpha-D-Glucose 6-phosphate <=> D-Glucose 1-phosphate. D-Glucose 1-phosphate <=> alpha-D-Glucose 6-phosphate (R00959, EC 5.4.2.2). Catalysed by phosphoglucomutase: 129884483, 129895207.
* Phosphatidyl-N-methylethanolamine <=> Phosphatidyl-N-dimethylethanolamine. S-Adenosyl-L-methionine + Phosphatidyl-N-methylethanolamine <=> S-Adenosyl-L-homocysteine + Phosphatidyl-N-dimethylethanolamine (R03424, EC 2.1.1.71). Catalysed by phosphatidyl-N-methylethanolamine N-methyltransferase: 129899485.
* Phosphatidyl-N-dimethylethanolamine <=> Phosphatidylcholine. S-Adenosyl-L-methionine + Phosphatidyl-N-dimethylethanolamine <=> S-Adenosyl-L-homocysteine + Phosphatidylcholine (R01320, EC 2.1.1.71). Catalysed by phosphatidyl-N-methylethanolamine N-methyltransferase: 129899485.
* L-Glutamate 5-semialdehyde <=> L-Glutamate. L-Glutamate 5-semialdehyde + NADP+ + H2O <=> L-Glutamate + NADPH + H+ (R13148, EC 1.2.1.88). Catalysed by 1-pyrroline-5-carboxylate dehydrogenase: 129898691.
* D-Mannose <=> D-Mannose 6-phosphate. ATP + D-Mannose <=> ADP + D-Mannose 6-phosphate (R01326, EC 2.7.1.1). Catalysed by hexokinase: 129871306, 129875187, 129895991, 129900757, 129902876, 129904333.
* Lactosylceramide <=> Globotriaosylceramide. UDP-D-galactose + Lactosylceramide <=> UDP + Globotriaosylceramide (R05960, EC 2.4.1.228). Catalysed by lactosylceramide 4-alpha-galactosyltransferase: 129873645, 129876699, 129881531.
* UDP-glucuronate <=> UDP-D-galacturonate (R01385, EC 5.1.3.6). Catalysed by UDP-glucuronate 4-epimerase: 129877603, 129880759, 129883056, 129883297, 129886690, 129889909, 129891594, 129895422.
* Hexadecanoic acid <=> Palmitoyl-CoA. ATP + Hexadecanoic acid + CoA <=> AMP + Palmitoyl-CoA + Diphosphate (R01280, EC 6.2.1.3). Catalysed by long-chain-fatty-acid---CoA ligase: 129871525, 129882990, 129883309, 129885484, 129886192, 129886463, 129887095, 129888662, 129890160, 129892068, 129902663.
* Ubiquinone + NADH + H+ => Ubiquinol + NAD+. Ubiquinone + NADH + H+ + 4 H+ <=> Ubiquinol + NAD+ + 4 H+ (R11945, EC 7.1.1.2). Catalysed by NADH dehydrogenase (ubiquinone) Fe-S protein 1: 129896665; NADH dehydrogenase (ubiquinone) Fe-S protein 7: 129895146, 129904653; NADH dehydrogenase (ubiquinone) Fe-S protein 8: 129877305, 129885449; NADH dehydrogenase (ubiquinone) flavoprotein 1: 129872863; NADH dehydrogenase (ubiquinone) flavoprotein 2: 129882781; NAD(P)H-quinone oxidoreductase subunit 1: ndhA (33910588); NAD(P)H-quinone oxidoreductase subunit 2: ndhB (33910592), ndhB (33910605); NAD(P)H-quinone oxidoreductase subunit 3: ndhC (33910579); NAD(P)H-quinone oxidoreductase subunit 4: ndhD (33910572); NAD(P)H-quinone oxidoreductase subunit 4L: ndhE (33910610); NAD(P)H-quinone oxidoreductase subunit 5: ndhF (33910566); NAD(P)H-quinone oxidoreductase subunit 6: ndhG (33910600); NAD(P)H-quinone oxidoreductase subunit H: ndhH (33910542); NAD(P)H-quinone oxidoreductase subunit I: ndhI (33910587); NAD(P)H-quinone oxidoreductase subunit J: ndhJ (33910653); NAD(P)H-quinone oxidoreductase subunit K: 129875702, 129881768, ndhK (33910589).
* Ubiquinone + Succinate <=> Ubiquinol + Fumarate (R13223, EC 1.3.5.1). Catalysed by succinate dehydrogenase (ubiquinone) flavoprotein subunit: 129872390; succinate dehydrogenase (ubiquinone) iron-sulfur subunit: 129874988, 129887410.
* D-Ribose 5-phosphate <=> 5-Phospho-alpha-D-ribose 1-diphosphate. ATP + D-Ribose 5-phosphate <=> AMP + 5-Phospho-alpha-D-ribose 1-diphosphate (R01049, EC 2.7.6.1). Catalysed by ribose-phosphate pyrophosphokinase: 129876278, 129889724, 129901704.
* (Glc)3 (GlcNAc)2 (Man)9 (PP-Dol)1 + Protein asparagine <=> Dolichyl diphosphate + (Glc)3 (GlcNAc)2 (Man)9 (Asn)1. Protein asparagine + G00008 <=> Dolichyl diphosphate + G00009 (R05976, EC 2.4.99.18). Catalysed by dolichyl-diphosphooligosaccharide---protein glycosyltransferase subunit 4: 129882228; dolichyl-diphosphooligosaccharide---protein glycosyltransferase: 129870162, 129894115; dolichyl-diphosphooligosaccharide---protein glycosyltransferase subunit 1 (ribophorin I): 129881149, 129902521; dolichyl-diphosphooligosaccharide---protein glycosyltransferase subunit 2 (ribophorin II): 129880686, 129891244; dolichyl-diphosphooligosaccharide---protein glycosyltransferase subunit DAD1/OST2: 129888786, 129889637; dolichyl-diphosphooligosaccharide---protein glycosyltransferase subunit DDOST/WBP1: 129885467.
* ADP + Orthophosphate <=> ATP + H2O. ATP + H2O <=> ADP + Orthophosphate (R00086, EC 3.6.1.15, 3.6.1.5). Catalysed by apyrase: 129880168; nucleoside-triphosphatase: 129896446; apyrase: 129873492, 129881929, 129882574, 129883098, 129889010.
* Plastoquinol + Oxidized plastocyanin => Plastoquinone + Reduced plastocyanin. Plastoquinol + 2 Oxidized plastocyanin + 2 H+ <=> Plastoquinone + 2 Reduced plastocyanin + 4 H+ (R03817, EC 7.1.1.6). Catalysed by cytochrome b6-f complex iron-sulfur subunit: 129870095.
* Plastoquinone + H2O => Plastoquinol + Oxygen. 2 H2O + 2 Plastoquinone + 4 hn <=> Oxygen + 2 Plastoquinol (R09503, EC 1.10.3.9). Catalysed by photosystem II P680 reaction center D1 protein: 129874507, psbA (33910641); photosystem II P680 reaction center D2 protein: 129872604, 129892527, psbD (33910657).
* Reduced plastocyanin + Oxidized ferredoxin => Oxidized plastocyanin + Reduced ferredoxin. Reduced plastocyanin + Oxidized ferredoxin + hn <=> Oxidized plastocyanin + Reduced ferredoxin (R09542, EC 1.97.1.12). Catalysed by photosystem I P700 chlorophyll a apoprotein A1: psaA (33910546); photosystem I P700 chlorophyll a apoprotein A2: psaB (33910601); photosystem I iron-sulfur center: psaC (33910549).
* D-Ribose 5-phosphate + D-Glyceraldehyde 3-phosphate + L-Glutamine <=> Pyridoxal phosphate. D-Ribose 5-phosphate + D-Glyceraldehyde 3-phosphate + L-Glutamine <=> Pyridoxal phosphate + L-Glutamate + 3 H2O + Orthophosphate (R10089, EC 4.3.3.6). Catalysed by pyridoxal 5'-phosphate synthase pdxS subunit: 129895931, 129899162; pyridoxal 5'-phosphate synthase pdxT subunit: 129903432.
* L-Lysine <=> N6-(L-1,3-Dicarboxypropyl)-L-lysine. N6-(L-1,3-Dicarboxypropyl)-L-lysine + NADP+ + H2O <=> L-Lysine + 2-Oxoglutarate + NADPH + H+ (R00716, EC 1.5.1.8). Catalysed by alpha-aminoadipic semialdehyde synthase: 129891201.
* N6-(L-1,3-Dicarboxypropyl)-L-lysine <=> L-2-Aminoadipate 6-semialdehyde. N6-(L-1,3-Dicarboxypropyl)-L-lysine + NAD+ + H2O <=> L-Glutamate + L-2-Aminoadipate 6-semialdehyde + NADH + H+ (R02313, EC 1.5.1.9). Catalysed by alpha-aminoadipic semialdehyde synthase: 129891201.
* L-2-Aminoadipate 6-semialdehyde <=> L-2-Aminoadipate. L-2-Aminoadipate 6-semialdehyde + NAD+ + H2O <=> L-2-Aminoadipate + NADH + H+ (R03102, EC 1.2.1.31). Catalysed by aldehyde dehydrogenase family 7 member A1: 129894245.
* L-2-Aminoadipate 6-semialdehyde <=> L-2-Aminoadipate. L-2-Aminoadipate 6-semialdehyde + NADP+ + H2O <=> L-2-Aminoadipate + NADPH + H+ (R03103, EC 1.2.1.31). Catalysed by aldehyde dehydrogenase family 7 member A1: 129894245.
* 2-Oxoadipate <=> Glutaryl-CoA. 2-Oxoadipate + CoA + NAD+ <=> Glutaryl-CoA + CO2 + NADH + H+ (R01933, EC 1.2.1.-). Catalysed by dihydrolipoyl dehydrogenase: 129880918, 129880934, 129883518, 129886097; 2-oxoglutarate dehydrogenase E2 component (dihydrolipoamide succinyltransferase): 129870365, 129892254.
* Malonyl-[acyl-carrier protein] + Hexadecanoyl-[acp] <=> 3-Oxostearoyl-[acp]. Hexadecanoyl-[acp] + Malonyl-[acyl-carrier protein] <=> 3-Oxostearoyl-[acp] + Acyl-carrier protein + CO2 (R07762, EC 2.3.1.179). Catalysed by 3-oxoacyl-[acyl-carrier-protein] synthase II: 129873935, 129888613, 129889015, 129892024, 129892629, 129894168.
* 3-Oxostearoyl-[acp] <=> (3R)-3-Hydroxyoctadecanoyl-[acyl-carrier protein]. 3-Oxostearoyl-[acp] + NADPH + H+ <=> (3R)-3-Hydroxyoctadecanoyl-[acyl-carrier protein] + NADP+ (R07763, EC 1.1.1.100). Catalysed by 3-oxoacyl-[acyl-carrier protein] reductase: 129880449, 129899150, 129899314, 129899322, 129899399.
* (3R)-3-Hydroxyoctadecanoyl-[acyl-carrier protein] <=> (2E)-Octadecenoyl-[acp]. (3R)-3-Hydroxyoctadecanoyl-[acyl-carrier protein] <=> (2E)-Octadecenoyl-[acp] + H2O (R07764, EC 2.3.1.-, 4.2.1.-). Catalysed by 3-hydroxyacyl-[acyl-carrier-protein] dehydratase: 129885780.
* (2E)-Octadecenoyl-[acp] <=> Octadecanoyl-[acyl-carrier protein]. (2E)-Octadecenoyl-[acp] + NADH + H+ <=> Octadecanoyl-[acyl-carrier protein] + NAD+ (R07765, EC 1.3.1.9). Catalysed by enoyl-[acyl-carrier protein] reductase I: 129877480, 129887781.
* Octadecanoyl-[acyl-carrier protein] <=> Octadecanoic acid. Octadecanoyl-[acyl-carrier protein] + H2O <=> Acyl-carrier protein + Octadecanoic acid (R08163, EC 3.1.2.14). Catalysed by fatty acyl-ACP thioesterase A: 129898765.
* Octanoyl-[acp] <=> Octanoic acid. Octanoyl-[acp] + H2O <=> Acyl-carrier protein + Octanoic acid (R08157, EC 3.1.2.21). Catalysed by fatty acyl-ACP thioesterase B: 129870130, 129895229.
* Decanoyl-[acp] <=> Decanoic acid. Decanoyl-[acp] + H2O <=> Acyl-carrier protein + Decanoic acid (R08158, EC 3.1.2.21). Catalysed by fatty acyl-ACP thioesterase B: 129870130, 129895229.
* Tetradecanoyl-[acp] <=> Tetradecanoic acid. Tetradecanoyl-[acp] + H2O <=> Acyl-carrier protein + Tetradecanoic acid (R08159, EC 3.1.2.14). Catalysed by fatty acyl-ACP thioesterase B: 129870130, 129895229.
* Hexadecanoyl-[acp] <=> Hexadecanoic acid. Hexadecanoyl-[acp] + H2O <=> Acyl-carrier protein + Hexadecanoic acid (R01706, EC 3.1.2.14). Catalysed by fatty acyl-ACP thioesterase B: 129870130, 129895229.
* Hexadecanoic acid <=> Palmitoyl-CoA. Palmitoyl-CoA + H2O <=> CoA + Hexadecanoic acid (R01274, EC 3.1.2.2, 3.1.2.22). Catalysed by acyl-coenzyme A thioesterase 1/2/4: 129886572, 129886574; palmitoyl-protein thioesterase: 129886747, 129889819, 129889822.
* Palmitoyl-CoA + Retinol <=> CoA + Retinyl palmitate (R02367, EC 2.3.1.76). Catalysed by diacylglycerol O-acyltransferase 1: 129870953, 129893389.
* Retinol <=> Retinal. Retinol + NAD+ <=> Retinal + NADH + H+ (R02124, EC 1.1.1.1). Catalysed by alcohol dehydrogenase: 129890244, 129899122; S-(hydroxymethyl)glutathione dehydrogenase / alcohol dehydrogenase: 129881504, 129882698, 129896218, 129903281, 129904251.
* Links beta-Carotene and Zeaxanthin. beta-Carotene + 4 Reduced ferredoxin + 2 H+ + 2 Oxygen <=> Zeaxanthin + 4 Oxidized ferredoxin + 2 H2O (R09747, EC 1.14.15.24). Catalysed by beta-carotene 3-hydroxylase: 129896548, 129900830.
* Links Retinol and Retinyl ester. Acyl-CoA + Retinol <=> CoA + Retinyl ester (R02366, EC 2.3.1.76). Catalysed by diacylglycerol O-acyltransferase 1: 129870953, 129893389.
* 11-cis-Retinol <=> 11-cis-Retinyl palmitate. Palmitoyl-CoA + 11-cis-Retinol <=> CoA + 11-cis-Retinyl palmitate (R08381, EC 2.3.1.76). Catalysed by diacylglycerol O-acyltransferase 1: 129870953, 129893389.
* Retinol <=> Retinal. Retinol + NADP+ <=> Retinal + NADPH + H+ (R08379, EC 1.1.1.300). Catalysed by dehydrogenase/reductase SDR family member 4: 129869999, 129870749; retinol dehydrogenase 12: 129881465.
* Hexadecanoic acid <=> 16-Hydroxypalmitate. Hexadecanoic acid + [Reduced NADPH---hemoprotein reductase] + Oxygen <=> 16-Hydroxypalmitate + [Oxidized NADPH---hemoprotein reductase] + H2O (R09451, EC 1.14.14.80, 1.14.-.-). Catalysed by fatty acid omega-hydroxylase: 129886558; long-chain fatty acid omega-monooxygenase: 129887538.
* CoA <=> Acyl-carrier protein. CoA + Apo-[acyl-carrier protein] <=> Adenosine 3',5'-bisphosphate + Acyl-carrier protein (R01625, EC 2.7.8.-). Catalysed by 4'-phosphopantetheinyl transferase: 129882162, 129900071.
* Pantetheine 4'-phosphate <=> Dephospho-CoA. Dephospho-CoA + H2O <=> Pantetheine 4'-phosphate + AMP (R03036, EC 3.6.1.9). Catalysed by ectonucleotide pyrophosphatase/phosphodiesterase family member 1/3: 129893429.
* Hexadecanoyl-[acp] <=> Hexadecenoyl-[acyl-carrier protein]. Hexadecanoyl-[acp] + 2 Reduced ferredoxin + Oxygen + 2 H+ <=> Hexadecenoyl-[acyl-carrier protein] + 2 Oxidized ferredoxin + 2 H2O (R08161, EC 1.14.19.2). Catalysed by acyl-[acyl-carrier protein] desaturase: 129887597, 129898904, 129898939, 129899543.
* Hexadecenoyl-[acyl-carrier protein] <=> (9Z)-Hexadecenoic acid. Hexadecenoyl-[acyl-carrier protein] + H2O <=> Acyl-carrier protein + (9Z)-Hexadecenoic acid (R08162, EC 3.1.2.14). Catalysed by fatty acyl-ACP thioesterase A: 129898765.
* Acetyl-CoA <=> Malonyl-CoA. Malonyl-CoA <=> Acetyl-CoA + CO2 (R00233, EC 4.1.1.9). Catalysed by malonyl-CoA decarboxylase: 129873911.
* Malonyl-CoA <=> Very-long-chain 3-oxoacyl-CoA. Very-long-chain acyl-CoA + Malonyl-CoA <=> Very-long-chain 3-oxoacyl-CoA + CO2 + CoA (R10825, EC 2.3.1.199). Catalysed by elongation of very long chain fatty acids protein 7: 129879809; 3-ketoacyl-CoA synthase: 129870973, 129873501, 129874173, 129874858, 129874882, 129876965, 129879955, 129881730, 129883071, 129889355, 129889366, 129890821, 129894717, 129895965, 129896013, 129899204, 129900313, 129900560, 129903373, 129904427, 129904689.
* Acetoacetyl-CoA <=> (S)-3-Hydroxybutanoyl-CoA. (S)-3-Hydroxybutanoyl-CoA + NADP+ <=> Acetoacetyl-CoA + NADPH + H+ (R01976, EC 1.1.1.157). Catalysed by 3-hydroxybutyryl-CoA dehydrogenase: 129891971.
* beta-Sitosterol <=> Stigmasterol. beta-Sitosterol + NADPH + H+ + Oxygen <=> Stigmasterol + NADP+ + 2 H2O (R07489, EC 1.14.19.41). Catalysed by sterol 22-desaturase: 129874504.
* Episterol <=> 5,7,24(28)-Ergostatrienol. Episterol + 2 Ferrocytochrome b5 + Oxygen + 2 H+ <=> 5,7,24(28)-Ergostatrienol + 2 Ferricytochrome b5 + 2 H2O (R07505). Catalysed by Delta7-sterol 5-desaturase: 129873167, 129875131.
* 24-Methylenecholesterol <=> 24-epi-Campesterol. 24-Methylenecholesterol + NADPH + H+ <=> 24-epi-Campesterol + NADP+ (R11096, EC 1.3.1.-). Catalysed by Delta24-sterol reductase: 129872904, 129875285.
* 24-epi-Campesterol <=> Brassicasterol. 24-epi-Campesterol + NADPH + H+ + Oxygen <=> Brassicasterol + NADP+ + 2 H2O (R11097, EC 1.14.19.41). Catalysed by sterol 22-desaturase: 129874504.
* Carnosine <=> beta-Alanyl-N(pi)-methyl-L-histidine. S-Adenosyl-L-methionine + Carnosine <=> S-Adenosyl-L-homocysteine + beta-Alanyl-N(pi)-methyl-L-histidine (R02144, EC 2.1.1.22). Catalysed by carnosine N-methyltransferase: 129881182.
* Methylmalonate <=> (R)-Methylmalonyl-CoA. Methylmalonate + CoA + ATP <=> (R)-Methylmalonyl-CoA + AMP + Diphosphate (R03383, EC 6.2.1.-). Catalysed by malonyl-CoA/methylmalonyl-CoA synthetase: 129899370.
* Propanoyl-CoA <=> 2-Methylacetoacetyl-CoA. Propanoyl-CoA + Acetyl-CoA <=> CoA + 2-Methylacetoacetyl-CoA (R00927, EC 2.3.1.16). Catalysed by acetyl-CoA acyltransferase 1: 129882676, 129883233.
* Propanoyl-CoA <=> Enzyme N6-(S-propyldihydrolipoyl)lysine. Propanoyl-CoA + Enzyme N6-(dihydrolipoyl)lysine <=> CoA + Enzyme N6-(S-propyldihydrolipoyl)lysine (R10998, EC 2.3.1.168). Catalysed by 2-oxoisovalerate dehydrogenase E2 component (dihydrolipoyl transacylase): 129887308.
* L-Glutamate <=> L-Glutamine. L-Glutamine + H2O <=> L-Glutamate + Ammonia (R00256, EC 6.3.5.5). Catalysed by carbamoyl-phosphate synthase large subunit: 129898562; carbamoyl-phosphate synthase small subunit: 129893801.
* 2-Oxoglutaramate <=> 2-Oxoglutarate. 2-Oxoglutaramate + H2O <=> 2-Oxoglutarate + Ammonia (R00269, EC 3.5.1.3). Catalysed by omega-amidase: 129889197, 129889198, 129893303, 129900813.
* 2-Oxoglutarate <=> L-Glutamate. 2 L-Glutamate + NAD+ <=> L-Glutamine + 2-Oxoglutarate + NADH + H+ (R00093, EC 1.4.1.14). Catalysed by glutamate synthase (NADH): 129894061.
* L-Glutamate <=> (S)-1-Pyrroline-5-carboxylate. (S)-1-Pyrroline-5-carboxylate + NAD+ + 2 H2O <=> L-Glutamate + NADH + H+ (R00707, EC 1.2.1.88). Catalysed by 1-pyrroline-5-carboxylate dehydrogenase: 129898691.
* 2-Oxoglutarate <=> L-Glutamate. L-Glutamate + NAD+ + H2O <=> 2-Oxoglutarate + Ammonia + NADH + H+ (R00243, EC 1.4.1.3). Catalysed by glutamate dehydrogenase (NAD(P)+): 129876296, 129880837, 129900311.
* Glyoxylate <=> Glycolate. Glycolate + NADP+ <=> Glyoxylate + NADPH + H+ (R00465, EC 1.1.1.79). Catalysed by glyoxylate/hydroxypyruvate reductase: 129886611, 129886612, 129889953; glyoxylate/succinic semialdehyde reductase: 129882565, 129896257.
* (4R)-4-Hydroxy-2-oxoglutarate <=> L-erythro-4-Hydroxyglutamate. L-erythro-4-Hydroxyglutamate + 2-Oxoglutarate <=> (4R)-4-Hydroxy-2-oxoglutarate + L-Glutamate (R05052, EC 2.6.1.1). Catalysed by aspartate aminotransferase, chloroplastic: 129889088; aspartate aminotransferase, cytoplasmic: 129889434, 129893470; aspartate aminotransferase, mitochondrial: 129877767, 129892425.
* L-erythro-4-Hydroxyglutamate <=> L-1-Pyrroline-3-hydroxy-5-carboxylate. L-1-Pyrroline-3-hydroxy-5-carboxylate + NAD+ + 2 H2O <=> L-erythro-4-Hydroxyglutamate + NADH + H+ (R04444, EC 1.2.1.88). Catalysed by 1-pyrroline-5-carboxylate dehydrogenase: 129898691.
* L-erythro-4-Hydroxyglutamate <=> L-1-Pyrroline-3-hydroxy-5-carboxylate. L-1-Pyrroline-3-hydroxy-5-carboxylate + NADP+ + 2 H2O <=> L-erythro-4-Hydroxyglutamate + NADPH + H+ (R04445, EC 1.2.1.88). Catalysed by 1-pyrroline-5-carboxylate dehydrogenase: 129898691.
* L-erythro-4-Hydroxyglutamate <=> L-4-Hydroxyglutamate semialdehyde. L-erythro-4-Hydroxyglutamate + NADH + H+ <=> L-4-Hydroxyglutamate semialdehyde + NAD+ + H2O (R05051, EC 1.2.1.88). Catalysed by 1-pyrroline-5-carboxylate dehydrogenase: 129898691.
* L-Serine + Glyoxylate <=> Glycine + Hydroxypyruvate. L-Serine + Pyruvate <=> Hydroxypyruvate + L-Alanine (R00585, EC 2.6.1.51). Catalysed by alanine-glyoxylate transaminase / serine-glyoxylate transaminase / serine-pyruvate transaminase: 129884201.
* Pyridoxine <=> Pyridoxine phosphate. ATP + Pyridoxine <=> ADP + Pyridoxine phosphate (R01909, EC 2.7.1.35). Catalysed by pyridoxine kinase: 129872940.
* Pyridoxine <=> Pyridoxine phosphate. Pyridoxine + Orthophosphate <=> Pyridoxine phosphate + H2O (R01911, EC 3.1.3.74). Catalysed by pyridoxal phosphate phosphatase PHOSPHO2: 129891151, 129896444, 129896445, 129899293, 129901213.
* Glycine <=> L-Threonine. L-Threonine <=> Glycine + Acetaldehyde (R00751, EC 4.1.2.48). Catalysed by threonine aldolase: 129870649.
* Hydrogen cyanide + L-Cysteine <=> 3-Cyano-L-alanine. L-Cysteine + Hydrogen cyanide <=> Hydrogen sulfide + 3-Cyano-L-alanine (R03524, EC 4.4.1.9). Catalysed by L-3-cyanoalanine synthase/ cysteine synthase: 129877225, 129886555.
* 3-Cyano-L-alanine <=> L-Aspartate. 3-Cyano-L-alanine + 2 H2O <=> L-Aspartate + Ammonia (R00486, EC 3.5.5.4). Catalysed by beta-cyano-L-alanine hydratase/nitrilase: 129903464.
* Acetate <=> Acetyl adenylate. ATP + Acetate <=> Diphosphate + Acetyl adenylate (R00316, EC 6.2.1.1). Catalysed by acetyl-CoA synthetase: 129887976, 129891179; acetate/butyrate---CoA ligase: 129883654, 129887350.
* Acetyl adenylate <=> Acetyl-CoA. Acetyl adenylate + CoA <=> AMP + Acetyl-CoA (R00236, EC 6.2.1.1). Catalysed by acetyl-CoA synthetase: 129887976, 129891179; acetate/butyrate---CoA ligase: 129883654, 129887350.
* Acetaldehyde <=> Acetate. Acetaldehyde + NAD+ + H2O <=> Acetate + NADH + H+ (R00710, EC 1.2.1.3). Catalysed by aldehyde dehydrogenase (NAD+): 129874101, 129874305, 129880324, 129885064, 129889422, 129894284, 129898661; aldehyde dehydrogenase family 7 member A1: 129894245.
* (R)-Lactate <=> Methylglyoxal. (R)-Lactate <=> Methylglyoxal + H2O (R09796, EC 4.2.1.130). Catalysed by D-lactate dehydratase: 129873154.
* Pyruvate <=> (R)-Lactate. (R)-Lactate + 2 Ferricytochrome c <=> Pyruvate + 2 Ferrocytochrome c + 2 H+ (R00197, EC 1.1.2.4). Catalysed by D-lactate dehydrogenase (cytochrome): 129903248.
* Acetyl phosphate <=> Acetate. Acetyl phosphate + H2O <=> Acetate + Orthophosphate (R00317, EC 3.6.1.7). Catalysed by acylphosphatase: 129882027, 129882028.
* Pyruvate <=> Acetyl-CoA. Pyruvate + CoA + NAD+ <=> Acetyl-CoA + CO2 + NADH + H+ (R00209, EC 1.2.1.104). Catalysed by pyruvate dehydrogenase E1 component subunit alpha: 129870551, 129870812, 129880264, 129892548; pyruvate dehydrogenase E1 component subunit beta: 129869996, 129889030, 129896659, 129899597; dihydrolipoyl dehydrogenase: 129880918, 129880934, 129883518, 129886097; pyruvate dehydrogenase E2 component (dihydrolipoyllysine-residue acetyltransferase): 129879968, 129891639, 129895451, 129899582, 129902512.
* Pyruvate <=> (S)-Lactate. (S)-Lactate + NAD+ <=> Pyruvate + NADH + H+ (R00703, EC 1.1.1.27). Catalysed by L-lactate dehydrogenase: 129888527, 129888715.
* Pyruvate <=> L-Cysteine. L-Cysteine + H2O <=> Hydrogen sulfide + Pyruvate + Ammonia (R00782, EC 4.4.1.13, 4.4.1.28). Catalysed by cysteine-S-conjugate beta-lyase: 129876662; L-cysteine desulfhydrase: 129880172, 129887072.
* L-Cystine <=> Thiocysteine. L-Cystine + H2O <=> Pyruvate + Ammonia + Thiocysteine (R02408, EC 4.4.1.13). Catalysed by cysteine-S-conjugate beta-lyase: 129876662.
* L-Cysteate <=> 3-Sulfopyruvate. L-Cysteate + 2-Oxoglutarate <=> 3-Sulfopyruvate + L-Glutamate (R02433, EC 2.6.1.1). Catalysed by aspartate aminotransferase, chloroplastic: 129889088; aspartate aminotransferase, cytoplasmic: 129889434, 129893470; aspartate aminotransferase, mitochondrial: 129877767, 129892425.
* Pyruvate <=> Mercaptopyruvate. Mercaptopyruvate + Thioredoxin <=> Hydrogen sulfide + Pyruvate + Thioredoxin disulfide (R03105, EC 2.8.1.2). Catalysed by thiosulfate/3-mercaptopyruvate sulfurtransferase: 129871144, 129891660.
* D-Cysteine <=> Pyruvate. D-Cysteine + H2O <=> Hydrogen sulfide + Ammonia + Pyruvate (R01874, EC 4.4.1.15). Catalysed by D-cysteine desulfhydrase: 129887660, 129895036, 129895265.
* 3-Sulfinylpyruvate <=> 3-Sulfino-L-alanine. 3-Sulfino-L-alanine + 2-Oxoglutarate <=> 3-Sulfinylpyruvate + L-Glutamate (R02619, EC 2.6.1.1). Catalysed by aspartate aminotransferase, chloroplastic: 129889088; aspartate aminotransferase, cytoplasmic: 129889434, 129893470; aspartate aminotransferase, mitochondrial: 129877767, 129892425.
* L-Cysteine + [Enzyme]-cysteine <=> [Enzyme]-S-sulfanylcysteine. [Enzyme]-cysteine + L-Cysteine <=> [Enzyme]-S-sulfanylcysteine + L-Alanine (R07460, EC 2.8.1.7). Catalysed by cysteine desulfurase: 129873775, 129880960.
* 3-Sulfino-L-alanine <=> Hypotaurine. 3-Sulfino-L-alanine <=> Hypotaurine + CO2 (R02466, EC 4.1.1.15). Catalysed by glutamate decarboxylase: 129871095, 129880982, 129887918, 129895264, 129896341.
* Taurine <=> L-Cysteate. L-Cysteate <=> Taurine + CO2 (R01682, EC 4.1.1.15). Catalysed by glutamate decarboxylase: 129871095, 129880982, 129887918, 129895264, 129896341.
* Hypotaurine <=> Taurine. Hypotaurine + NADPH + H+ + Oxygen <=> Taurine + NADP+ + H2O (R12959, EC 1.8.1.-). Catalysed by dimethylaniline monooxygenase (N-oxide forming) / hypotaurine monooxygenase: 129885259, 129885260, 129885263, 129892598, 129892980.
* Mercaptopyruvate <=> L-Cysteine. L-Cysteine + 2-Oxoglutarate <=> Mercaptopyruvate + Glutamate (R00896, EC 2.6.1.1). Catalysed by aspartate aminotransferase, chloroplastic: 129889088; aspartate aminotransferase, cytoplasmic: 129889434, 129893470; aspartate aminotransferase, mitochondrial: 129877767, 129892425.
* Phosphoenolpyruvate <=> Pyruvate. Nucleoside triphosphate + Pyruvate <=> NDP + Phosphoenolpyruvate (R02320, EC 2.7.1.40). Catalysed by pyruvate kinase: 129870032, 129876127, 129882081, 129883063, 129885660, 129887444, 129889721, 129894399, 129899335, 129899619.
* Oxaloacetate <=> L-Aspartate. L-Aspartate + H2O + Oxygen <=> Oxaloacetate + Ammonia + Hydrogen peroxide (R00357, EC 1.4.3.16). Catalysed by L-aspartate oxidase: 129870408.
* Glyoxylate <=> Glycolate. Glycolate + NAD+ <=> Glyoxylate + NADH + H+ (R00717, EC 1.1.1.29). Catalysed by glycerate dehydrogenase: 129885308.
* 2-Oxoglutarate <=> Succinyl-CoA. 2-Oxoglutarate + CoA + NAD+ <=> Succinyl-CoA + CO2 + NADH + H+ (R08549, EC 1.2.1.105). Catalysed by 2-oxoglutarate dehydrogenase E1 component: 129870110, 129881029; dihydrolipoyl dehydrogenase: 129880918, 129880934, 129883518, 129886097; 2-oxoglutarate dehydrogenase E2 component (dihydrolipoamide succinyltransferase): 129870365, 129892254.
* trans,trans-Farnesyl diphosphate <=> Squalene. 2 trans,trans-Farnesyl diphosphate + NADPH + H+ <=> Squalene + 2 Diphosphate + NADP+ (R06223, EC 2.5.1.21). Catalysed by farnesyl-diphosphate farnesyltransferase: 129876407, 129876578, 129876883, 129885406.
* trans,trans-Farnesyl diphosphate <=> Nerolidol. trans,trans-Farnesyl diphosphate + H2O <=> Nerolidol + Diphosphate (R08374, EC 4.2.3.48). Catalysed by (3S,6E)-nerolidol synthase: 129876452.
* Lanosterol <=> 4,4-Dimethyl-5alpha-cholesta-8,14,24-trien-3beta-ol. Lanosterol + 6 Reduced ferredoxin + 6 H+ + 3 Oxygen <=> 4,4-Dimethyl-5alpha-cholesta-8,14,24-trien-3beta-ol + Formate + 6 Oxidized ferredoxin + 4 H2O (R12323, EC 1.14.15.36). Catalysed by sterol 14alpha-demethylase: 129887944.
* Zymosterol <=> 5alpha-Cholesta-7,24-dien-3beta-ol (R04804, EC 5.3.3.5). Catalysed by cholestenol Delta-isomerase: 129899083.
* Desmosterol <=> Cholesterol. Cholesterol + NADP+ <=> Desmosterol + H+ + NADPH (R01457, EC 1.3.1.72). Catalysed by Delta24-sterol reductase: 129872904, 129875285.
* 7-Dehydrodesmosterol <=> 7-Dehydrocholesterol. 7-Dehydrodesmosterol + NADPH + H+ <=> 7-Dehydrocholesterol + NADP+ (R07507, EC 1.3.1.72). Catalysed by Delta24-sterol reductase: 129872904, 129875285.
* Lathosterol <=> 5alpha-Cholesta-7,24-dien-3beta-ol. Lathosterol + NADP+ <=> 5alpha-Cholesta-7,24-dien-3beta-ol + NADPH + H+ (R05703, EC 1.3.1.72). Catalysed by Delta24-sterol reductase: 129872904, 129875285.
* 2-Methylpropanoyl-CoA <=> 2-Methylprop-2-enoyl-CoA. 2-Methylpropanoyl-CoA + Acceptor <=> 2-Methylprop-2-enoyl-CoA + Reduced acceptor (R02661, EC 1.3.8.7). Catalysed by acyl-CoA dehydrogenase: 129881006, 129887314.
* 2-Methylprop-2-enoyl-CoA <=> (S)-3-Hydroxyisobutyryl-CoA. 2-Methylprop-2-enoyl-CoA + H2O <=> (S)-3-Hydroxyisobutyryl-CoA (R04224, EC 4.2.1.17). Catalysed by enoyl-CoA hydratase: 129887364; enoyl-CoA hydratase / long-chain 3-hydroxyacyl-CoA dehydrogenase: 129879807.
* (S)-3-Hydroxyisobutyryl-CoA <=> (S)-3-Hydroxyisobutyrate. (S)-3-Hydroxyisobutyryl-CoA + H2O <=> CoA + (S)-3-Hydroxyisobutyrate (R05064, EC 3.1.2.4). Catalysed by 3-hydroxyisobutyryl-CoA hydrolase: 129871263, 129876502, 129880499, 129885512, 129886724, 129886829, 129889081, 129891082, 129892722, 129900036.
* (S)-3-Hydroxyisobutyrate <=> (S)-Methylmalonate semialdehyde. (S)-3-Hydroxyisobutyrate + NAD+ <=> (S)-Methylmalonate semialdehyde + NADH + H+ (R05066, EC 1.1.1.31). Catalysed by 3-hydroxyisobutyrate dehydrogenase: 129886180, 129886877; 3-hydroxyisobutyrate/3-hydroxypropionate dehydrogenase: 129873072.
* (S)-Methylmalonate semialdehyde <=> Propanoyl-CoA. (S)-Methylmalonate semialdehyde + CoA + NAD+ <=> Propanoyl-CoA + CO2 + NADH + H+ (R00935, EC 1.2.1.27). Catalysed by malonate-semialdehyde dehydrogenase (acetylating) / methylmalonate-semialdehyde dehydrogenase: 129885708, 129887998.
* (S)-Methylmalonate semialdehyde <=> Methylmalonate. (S)-Methylmalonate semialdehyde + NAD+ + H2O <=> Methylmalonate + NADH + H+ (R03869, EC 1.2.1.3). Catalysed by aldehyde dehydrogenase (NAD+): 129874101, 129874305, 129880324, 129885064, 129889422, 129894284, 129898661; aldehyde dehydrogenase family 7 member A1: 129894245.
* 2-Methylpropanoyl-CoA <=> [Dihydrolipoyllysine-residue (2-methylpropanoyl)transferase] S-(2-methylpropanoyl)dihydrolipoyllysine. 2-Methylpropanoyl-CoA + Enzyme N6-(dihydrolipoyl)lysine <=> CoA + [Dihydrolipoyllysine-residue (2-methylpropanoyl)transferase] S-(2-methylpropanoyl)dihydrolipoyllysine (R02662, EC 2.3.1.168). Catalysed by 2-oxoisovalerate dehydrogenase E2 component (dihydrolipoyl transacylase): 129887308.
* (6E)-8-Methylnon-6-enoyl-CoA + Vanillylamine <=> Capsaicin. (6E)-8-Methylnon-6-enoyl-CoA + Vanillylamine <=> Capsaicin + CoA (R12626, EC 2.3.2.35). Catalysed by capsaicin synthase: 129874655, 129878763.
* (9Z,12Z,15Z)-Octadecatrienoic acid <=> Phosphatidylcholine. Phosphatidylcholine + H2O <=> 1-Acyl-sn-glycero-3-phosphocholine + (9Z,12Z,15Z)-Octadecatrienoic acid (R07859, EC 3.1.1.4). Catalysed by secretory phospholipase A2: 129891243; TAG lipase / steryl ester hydrolase / phospholipase A2 / LPA acyltransferase: 129876528, 129877889.
* Phosphatidylcholine <=> Phosphatidate. Phosphatidylcholine + H2O <=> Phosphatidate + Choline (R01310, EC 3.1.4.4). Catalysed by phospholipase D1/2: 129871681, 129872806, 129874311, 129876873, 129884605, 129886127, 129886624, 129887320, 129889317, 129889321, 129889961, 129895552, 129895798, 129898758, 129902317; phospholipase D3/4: 129889443.
* (9Z,12Z,15Z)-Octadecatrienoic acid <=> Phosphatidylcholine. Phosphatidylcholine + H2O <=> 2-Acyl-sn-glycero-3-phosphocholine + (9Z,12Z,15Z)-Octadecatrienoic acid (R07860, EC 3.1.1.32). Catalysed by phospholipase A1: 129875769, 129878368, 129880977; phospholipase A1: 129872162, 129899029.
* Phenylpyruvate <=> 2-Hydroxyphenylacetate. Phenylpyruvate + Oxygen <=> 2-Hydroxyphenylacetate + CO2 (R01372, EC 1.13.11.27). Catalysed by 4-hydroxyphenylpyruvate dioxygenase: 129872202, 129892442.
* Phenylpyruvate <=> 2-Hydroxy-3-phenylpropenoate (R01378, EC 5.3.2.1). Catalysed by phenylpyruvate tautomerase: 129876497, 129876572, 129891357.
* 2-Phenylacetamide <=> Phenylacetic acid. 2-Phenylacetamide + H2O <=> Phenylacetic acid + Ammonia (R02540, EC 3.5.1.4). Catalysed by amidase: 129877467, 129884453, 129902246.
* 3-Fumarylpyruvate <=> Fumarate + Pyruvate. 3-Fumarylpyruvate + H2O <=> Fumarate + Pyruvate (R01085, EC 3.7.1.5). Catalysed by acylpyruvate hydrolase: 129887312.
